Cysteine and methionine metabolism in Mannheimia haemolytica USDA-ARS-USMARC-183
Subsystem of Path2Models BMID000000142755, a genome-scale metabolic model of Mannheimia haemolytica USDA-ARS-USMARC-183. It holds 20 reactions and 15 genes.
The model assigns no subsystems; reactions are grouped by the KEGG pathway of their KEGG reaction, so a group may be only a fragment of its pathway. Arrows are two-way because the pipeline did not curate directions.

reaction | equation | compartment | EC | gene rule | PMID
ATP:L-aspartate 4-phosphotransferase | ATP + L-aspartate(1-) ⇌ 4-phosphonato-L-aspartic acid(2-) + ADP | intracellular | 2.7.2.4 | D650_11910 or D650_7790 | -
L-Aspartate-4-semialdehyde:NADP+ oxidoreductase (phosphorylating) | H(+) + 4-phosphonato-L-aspartic acid(2-) + NADPH ⇌ L-aspartate 4-semialdehyde + NADP(+) + phosphate | intracellular | 1.2.1.11 | D650_17220 | -
L-Homoserine:NAD+ oxidoreductase | H(+) + NADH(2-) + L-aspartate 4-semialdehyde ⇌ L-homoserine zwitterion + NAD(+) | intracellular | 1.1.1.3 | D650_7790 | -
L-homoserine:NADP+ oxidoreductase | H(+) + L-aspartate 4-semialdehyde + NADPH ⇌ L-homoserine zwitterion + NADP(+) | intracellular | 1.1.1.3 | D650_7790 | -
Acetyl-CoA:L-homoserine O-acetyltransferase | CoA + O-acetyl-L-homoserine zwitterion ⇌ acetyl-CoA(4-) + L-homoserine zwitterion | intracellular | 2.3.1.31 | D650_13700 | -
acetyl-CoA:L-serine O-acetyltransferase | CoA + O-acetyl-L-serine zwitterion ⇌ acetyl-CoA(4-) + L-serine | intracellular | 2.3.1.30 | D650_4350 | -
L-Serine hydro-lyase | 2-aminoacrylic acid + H2O ⇌ L-serine | intracellular | 4.3.1.17 | D650_19890 | -
Methylthioadenosine methylthioribohydrolase | adenine + 5-S-methyl-5-thio-alpha-D-ribofuranose ⇌ 5'-S-methyl-5'-thioadenosine + H2O | intracellular | 3.2.2.16, 3.2.2.9 | D650_2350 | -
L-cystathionine L-homocysteine-lyase (deaminating; pyruvate-forming) | H2O + L-cystathionine dizwitterion ⇌ homocysteine zwitterion + NH4(+) + pyruvate | intracellular | 4.4.1.8 | D650_19640 | -
5-Methyltetrahydrofolate:L-homocysteine S-methyltransferase | L-methionine zwitterion + (6S)-5,6,7,8-tetrahydrofolate ⇌ homocysteine zwitterion + 5-methyltetrahydrofolate(2-) | intracellular | 2.1.1.13, 2.1.1.14 | D650_21520 or D650_6330 or D650_8760 | -
5-Methyltetrahydropteroyltri-L-glutamate:L-homocysteine S-methyltransferase | homocysteine zwitterion + 5-methyltetrahydropteroyltri-L-glutamate(4-) ⇌ tetrahydropteroyltri-L-glutamate(4-) + L-methionine zwitterion | intracellular | 2.1.1.14 | D650_6330 or D650_8760 or D650_21520 | -
ATP:L-methionine S-adenosyltransferase | H2O + ATP + L-methionine zwitterion ⇌ diphosphate(3-) + S-adenosyl-L-methionine + phosphate | intracellular | 2.5.1.6 | D650_20600 | -
S-Adenosyl-L-methionine:DNA (cytosine-5-)-methyltransferase | H(+) + a DNA 5-methylcytosine + S-adenosyl-L-homocysteine ⇌ DNA-Cytosines + S-adenosyl-L-methionine | intracellular | 2.1.1.37 | D650_9030 | -
S-Adenosyl-L-methionine:L-homocysteine S-methyltransferase | H(+) + S-adenosyl-L-homocysteine + L-methionine zwitterion ⇌ homocysteine zwitterion + S-adenosyl-L-methionine | intracellular | 2.1.1.-, 2.1.1.10 | D650_21520 or D650_6330 or D650_8760 | -
S-(5-deoxy-D-ribos-5-yl)-L-homocysteine homocysteine-lyase [(4S)-4,5-dihydroxypentan-2,3-dione-forming] | homocysteine zwitterion + (S)-4,5-dihydroxypentane-2,3-dione ⇌ S-(5-deoxy-D-ribos-5-yl)-L-homocysteine zwitterion | intracellular | 4.4.1.21 | D650_5840 | -
S-Adenosyl-L-homocysteine homocysteinylribohydrolase | adenine + S-(5-deoxy-D-ribos-5-yl)-L-homocysteine zwitterion ⇌ S-adenosyl-L-homocysteine + H2O | intracellular | 3.2.2.9 | D650_2350 | -
Trimethylaminoacetate:L-homosysteine S-methyltransferase | homocysteine zwitterion + betaine ⇌ N,N-dimethylglycine zwitterion + L-methionine zwitterion | intracellular | 2.1.1.5 | D650_21520 or D650_6330 or D650_8760 | -
L-Cystine L-Cysteine-lyase (deaminating) | H2O + L-cystine zwitterion ⇌ NH4(+) + pyruvate + 3-disulfanyl-L-alanine zwitterion | intracellular | 4.4.1.1, 4.4.1.8 | D650_19640 | -
L-Cysteine hydrogen-sulfide-lyase (deaminating; pyruvate-forming) | H2O + L-cysteine zwitterion ⇌ H(+) + NH4(+) + pyruvate + hydrogen sulfide | intracellular | 4.1.99.1, 4.4.1.1, 4.4.1.8 | D650_19640 | -
O3-acetyl-L-serine:hydrogen-sulfide 2-amino-2-carboxyethyltransferase | acetate + L-cysteine zwitterion ⇌ O-acetyl-L-serine zwitterion + hydrogen sulfide | intracellular | 2.5.1.47, 2.5.1.49, 2.5.1.65, 4.2.99.8 | D650_8360 | -

Genes: D650_11910, D650_7790, D650_17220, D650_2350, D650_21520, D650_6330, D650_8760, D650_19640, D650_20600, D650_9030, D650_5840, D650_8360, D650_4350, D650_19890, D650_13700